SRR9220790.asm1 (Gibbons-Lab/2021_microbiome_course_data): Inorganic Ion Transport and Metabolism
Organism: an organism or community that the file does not name
110 reactions and 117 genes.
The model file names no subsystems; reactions are grouped by the subsystem or pathway that their identifiers have in BiGG, VMH, KEGG or MetaCyc, so a group may be only a fragment of its pathway.

- Arsenate + 2 Reduced glutathione + 2 H+ -> Arsenite + Oxidized glutathione + H2O in the cytosol. Arsenate reductase (EC 1.20.4.1), encoded by k141_136_38 or (k141_163_179 and k141_238_81). MetaNetX MNXR96113.
- Calcium [cytosol] + H+ [periplasm] -> Calcium [periplasm] + H+ [cytosol]. Calcium (Ca+2) transport out via proton antiport (periplasm), encoded by k141_78_20. MetaNetX MNXR96437.
- Calcium [cytosol] + Sodium [periplasm] <-> Calcium [periplasm] + Sodium [cytosol]. Calcium / sodium antiporter (1:1), encoded by k141_63_27. Rhea 29255, 29256; MetaNetX MNXR96460.
- 2 Coprogen + Reduced FMN -> 2 Coprogen unloaded (no Fe(III)) + 2 Fe2+ + FMN C17H19N4O9P + 2 H+ in the cytosol. Coprogen(Fe(III)) reductase, no gene assigned. MetaNetX MNXR96869.
- Coprogen unloaded (no Fe(III)) [cytosol] + H+ [periplasm] -> Coprogen unloaded (no Fe(III)) [periplasm] + H+ [cytosol]. Coprogen unloaded secretion, no gene assigned. MetaNetX MNXR96872.
- Coprogen unloaded (no Fe(III)) [periplasm] + H+ [periplasm] -> Coprogen unloaded (no Fe(III)) [extracellular space] + H+ [cytosol]. Coprogen unloaded secretion (extracellular), no gene assigned. MetaNetX MNXR96871.
- Fe2+ [cytosol] + H+ [periplasm] -> Fe2+ [periplasm] + H+ [cytosol]. Iron (Fe+2) transport out via proton antiport (periplasm), encoded by k141_3_16. Rhea 29439, 29440; MetaNetX MNXR99506.
- ATP [cytosol] + Fe2+ [periplasm] + H2O [cytosol] -> ADP [cytosol] + Fe2+ [cytosol] + H+ [cytosol] + Phosphate [cytosol]. Iron (II) transport via ABC system (periplasm), encoded by k141_163_68 or (k141_257_3 and k141_257_4 and k141_257_5 and k141_257_6). MetaNetX MNXR99504.
- Fe2+ [periplasm] + H+ [periplasm] -> Fe2+ [cytosol] + H+ [cytosol]. Iron (II) transport in via proton symport (periplasm), encoded by k141_129_16. Rhea 29579, 29580; MetaNetX MNXR99501.
- Fe2+ [periplasm] -> Fe2+ [cytosol]. Iron (+2) transport in via permease (no H+), encoded by k141_52_34. Rhea 28486, 28487; MetaNetX MNXR99505.
- 4 Fe2+ + 4 H+ + O2 -> 4 Iron (Fe3+) + 2 H2O in the periplasm. Ferroxidase (EC 1.16.3.1), encoded by k141_149_3 or k141_234_14. Rhea 11148, 11149; KEGG R00078; MetaNetX MNXR99561.
- ATP [cytosol] + Iron (Fe3+) [periplasm] + H2O [cytosol] -> ADP [cytosol] + Iron (Fe3+) [cytosol] + H+ [cytosol] + Phosphate [cytosol]. Iron (III) transport via ABC system (periplasm to cytoplasm) (EC 3.6.3.30), encoded by k141_104_66 or (k141_104_66 and k141_2_31) or (k141_137_20 and k141_261_19) or (k141_261_19 and k141_273_43). Rhea 12332, 12333; MetaNetX MNXR99525.
- 4 Cu+ + 4 H+ + O2 -> 4 Copper + 2 H2O in the periplasm. Cuprous Oxidase (Cu+1) (EC 1.16.3), encoded by k141_234_14. Rhea 30083, 30084; MetaNetX MNXR96948.
- Copper [periplasm] -> Copper [cytosol]. Copper transport in via permease (no H+), encoded by k141_52_34. Rhea 28703, 28704; MetaNetX MNXR96951.
- ATP [cytosol] + Copper [cytosol] + H2O [cytosol] -> ADP [cytosol] + Copper [periplasm] + H+ [cytosol] + Phosphate [cytosol]. Copper (Cu+2) ABC transporter (periplasm) (EC 3.6.3.4), encoded by k141_163_128 or k141_228_33. Rhea 10376, 10377; MetaNetX MNXR96950.
- Hydrogen cyanide + Thiosulfate -> H+ + Sulfite + Thiocyanate in the periplasm. Cyanide sulfurtransferase (periplasmic) (EC 2.8.1.1), encoded by k141_104_67 or k141_241_59. Rhea 16881, 16882; KEGG R01931; MetaNetX MNXR138187.
- 2-3-dihydroxybenzoylserine trimer-Fe-III [extracellular space] + H+ [periplasm] -> 2-3-dihydroxybenzoylserine trimer-Fe-III [periplasm] + H+ [cytosol]. 23dhbsz3  Fe III import, encoded by (k141_122_18 and k141_122_19 and k141_155_8 and k141_203_22) or (k141_122_18 and k141_122_19 and k141_155_8 and k141_207_45). MetaNetX MNXR97373.
- ATP [cytosol] + 2-3-dihydroxybenzoylserine trimer-Fe-III [periplasm] + H2O [cytosol] -> ADP [cytosol] + 2-3-dihydroxybenzoylserine trimer-Fe-III [cytosol] + H+ [cytosol] + Phosphate [cytosol]. 23dhbsz3 Fe III transport via ABC system periplasm, encoded by k141_207_36 and k141_207_38 and k141_207_39 and k141_207_40. MetaNetX MNXR97371.
- 2 2-3-dihydroxybenzoylserine trimer-Fe-III + NADPH -> 2 2-3-dihydroxybenzoylserine trimer + 2 Fe2+ + 3 H+ + NADP+ in the cytosol. Fe(III)-(2,3-dihydroxybenzoylserine)3 reductase via NADPH, encoded by k141_52_9.
- 2-3-dihydroxybenzoylserine trimer + H2O -> 2-3-dihydroxybenzoylserine dimer + 2,3-dihydroxybenzoylserine + H+ in the cytosol. 23DHBS polymer hydrolase, encoded by k141_207_44. MetaNetX MNXR97376.
- 2-3-dihydroxybenzoylserine dimer + H2O -> 2 2,3-dihydroxybenzoylserine + H+ in the cytosol. 23DHBS polymer hydrolase, encoded by k141_207_44. MetaNetX MNXR97375.
- FADH2 + 2 2-3-dihydroxybenzoylserine trimer-Fe-III -> 2 2-3-dihydroxybenzoylserine trimer + FAD + 2 Fe2+ + 4 H+ in the cytosol. Fe3dhbzs3 Fe III reduction and offloading, encoded by k141_207_44. MetaNetX MNXR99539.
- 2 2-3-dihydroxybenzoylserine trimer-Fe-III + Reduced FMN -> 2 2-3-dihydroxybenzoylserine trimer + 2 Fe2+ + FMN C17H19N4O9P + 4 H+ in the cytosol. Fe3dhbzs3 Fe III reduction and offloading, encoded by k141_207_44. MetaNetX MNXR99540.
- 2 2-3-dihydroxybenzoylserine trimer-Fe-III + Reduced riboflavin -> 2 2-3-dihydroxybenzoylserine trimer + 2 Fe2+ + 4 H+ + Riboflavin C17H20N4O6 in the cytosol. Fe3dhbzs3 Fe III reduction and offloading, encoded by k141_207_44. MetaNetX MNXR99541.
- Reduced FMN + Isethionic acid + O2 -> FMN C17H19N4O9P + Glycolaldehyde + H2O + H+ + Sulfite in the cytosol. FMNH2-dependent monooxygenase (EC 1.14.14.5), encoded by k141_15_27. Rhea 29715, 29716; MetaNetX MNXR99485.
- Reduced FMN + Methanesulfonate + O2 -> Formaldehyde + FMN C17H19N4O9P + H2O + H+ + Sulfite in the cytosol. FMNH2-dependent monooxygenase (methanesulfonate) (EC 1.14.14.34, 1.14.14.5), encoded by k141_15_27. Rhea 29307, 29308; KEGG R10206; MetaNetX MNXR99487.
- Ethanesulfonate + Reduced FMN + O2 -> Acetaldehyde + FMN C17H19N4O9P + H2O + H+ + Sulfite in the cytosol. FMNH2-dependent monooxygenase (ethanesulfonate), encoded by k141_15_27. Rhea 29727, 29728; MetaNetX MNXR99489.
- Butanesulfonate + Reduced FMN + O2 -> Butanal + FMN C17H19N4O9P + H2O + H+ + Sulfite in the cytosol. FMNH2-dependent monooxygenase (butanesulfonate) (EC 1.14.14.5), encoded by k141_15_27. MetaNetX MNXR99491.
- Reduced FMN + O2 + Sulfoacetate -> FMN C17H19N4O9P + Glyoxylate + H2O + H+ + Sulfite in the cytosol. FMNH2-dependent monooxygenase (sulfoacetate), encoded by k141_15_27. Rhea 29311, 29312; MetaNetX MNXR99495.
- 2 Fe(III)dicitrate + NADPH -> 4 Citrate + 2 Fe2+ + H+ + NADP+ in the cytosol. Ferric-dicitrate reductase via nadph, encoded by k141_52_9.
- ATP [cytosol] + Fe(III)dicitrate [periplasm] + H2O [cytosol] -> ADP [cytosol] + 2 Citrate [cytosol] + Iron (Fe3+) [cytosol] + H+ [cytosol] + Phosphate [cytosol]. Iron transport from ferric-dicitrate via ABC system (periplasm), encoded by k141_30_18 or (k141_16_33 and k141_16_34) or (k141_30_18 and k141_30_19 and k141_30_20) or (k141_83_4 and k141_83_5 and k141_83_6 and k141_83_7). MetaNetX MNXR99508.
- ATP [cytosol] + Ferric 2,3-dihydroxybenzoylserine [periplasm] + H2O [cytosol] -> ADP [cytosol] + Ferric 2,3-dihydroxybenzoylserine [cytosol] + H+ [cytosol] + Phosphate [cytosol]. Ferric 2,3-dihydroxybenzoylserine transport via ABC system (periplasm), encoded by k141_207_36 and k141_207_38 and k141_207_39 and k141_207_40. MetaNetX MNXR99511.
- Ferric 2,3-dihydroxybenzoylserine -> 2,3-dihydroxybenzoylserine + Iron (Fe3+) in the cytosol. Release of Fe(III) from ferric 2,3-dihydroxybenzoylserine, no gene assigned. MetaNetX MNXR99510.
- ATP [cytosol] + Fe(III)hydroxamate [periplasm] + H2O [cytosol] -> ADP [cytosol] + Fe(III)hydroxamate [cytosol] + H+ [cytosol] + Phosphate [cytosol]. Ferric-dicitrate transport via ABC system (periplasm), encoded by k141_30_18 and k141_30_19 and k141_30_20. MetaNetX MNXR99519.
- FADH2 + 2 Fe(III)hydroxamate -> FAD + 2 Fe2+ + 2 Fe(III)hydoxamate, unloaded + 2 H+ in the cytosol. Fe(III)hydroxamate reductase, no gene assigned. MetaNetX MNXR99514.
- Fe(III)hydoxamate, unloaded [cytosol] + H+ [periplasm] -> Fe(III)hydoxamate, unloaded [periplasm] + H+ [cytosol]. Fe(III)hydroxamate unloaded secretion, no gene assigned. MetaNetX MNXR99517.
- Fe(III)hydoxamate, unloaded [periplasm] + H+ [periplasm] -> Fe(III)hydoxamate, unloaded [extracellular space] + H+ [cytosol]. Fe(III)hydroxamate unloaded secretion (extracellular), no gene assigned. MetaNetX MNXR99518.
- ATP [cytosol] + Fe-enterobactin [periplasm] + H2O [cytosol] -> ADP [cytosol] + Fe-enterobactin [cytosol] + H+ [cytosol] + Phosphate [cytosol]. Fe-enterobactin transport via ABC system (periplasm) (EC 3.6.3.34), encoded by k141_207_36 and k141_207_38 and k141_207_39 and k141_207_40. MetaNetX MNXR99546.
- Fe-enterobactin + 3 H2O -> 3 2,3-dihydroxybenzoylserine + Iron (Fe3+) + 2 H+ in the cytosol. Enterochelin Esterase (Fe containing), encoded by k141_207_44. Rhea 30111, 30112; MetaNetX MNXR97935.
- Fe-enterobactin + H2O + H+ -> 2-3-dihydroxybenzoylserine trimer-Fe-III in the cytosol. Enterochelin Esterase (Fe containing), encoded by k141_207_44.
- FADH2 + 2 Fe-enterobactin -> 2 Enterochelin + FAD + 2 Fe2+ + 2 H+ in the cytosol. Fe-enterobactin reduction (Fe(III)-unloading), encoded by k141_207_44. MetaNetX MNXR99543.
- Enterochelin + 3 H2O -> 3 2,3-dihydroxybenzoylserine + 2 H+ in the cytosol. Enterochelin Esterase (EC 3.1.1), encoded by k141_207_44. Rhea 28018, 28019; MetaNetX MNXR97934.
- Enterochelin + H2O -> 2-3-dihydroxybenzoylserine trimer in the cytosol. Enterobactin hydrolase, encoded by k141_207_44. MetaNetX MNXR97938.
- 2 Fe-enterobactin + Reduced FMN -> 2 Enterochelin + 2 Fe2+ + FMN C17H19N4O9P + 2 H+ in the cytosol. Fe-enterobactin reduction (Fe(III)-unloading), encoded by k141_207_44. MetaNetX MNXR99544.
- 2 Fe-enterobactin + Reduced riboflavin -> 2 Enterochelin + 2 Fe2+ + 2 H+ + Riboflavin C17H20N4O6 in the cytosol. Fe-enterobactin reduction (Fe(III)-unloading), encoded by k141_207_44. MetaNetX MNXR99545.
- 2 Fe-enterobactin + NADPH -> 2 Enterochelin + 2 Fe2+ + H+ + NADP+ in the cytosol. Fe-enterobactin reduction via nadph, encoded by k141_52_9.
- Enterochelin [periplasm] + H+ [periplasm] -> Enterochelin [extracellular space] + H+ [cytosol]. Enterochelin transport (secretion periplasm), encoded by k141_52_41. MetaNetX MNXR99548.
- ATP [cytosol] + Generic ferrioxamine-Fe-III [periplasm] + H2O [cytosol] -> ADP [cytosol] + Generic ferrioxamine-Fe-III [cytosol] + H+ [cytosol] + Phosphate [cytosol]. Ferroxamine transport via ABC system (periplasm), encoded by k141_30_18 or (k141_16_33 and k141_16_34) or (k141_30_18 and k141_30_19 and k141_30_20). MetaNetX MNXR143100.
- FADH2 + 2 Generic ferrioxamine-Fe-III -> FAD + 2 Fe2+ + 2 Ferroxamine minus Fe(3) + 2 H+ in the cytosol. Ferroxamine reductase, encoded by k141_137_45 or k141_79_89. MetaNetX MNXR143097.
- Ferroxamine minus Fe(3) [cytosol] + H+ [periplasm] -> Ferroxamine minus Fe(3) [periplasm] + H+ [cytosol]. Ferroxamine (minus Fe3) secretion (to periplasm), no gene assigned. MetaNetX MNXR99555.
- Ferroxamine minus Fe(3) [periplasm] + H+ [periplasm] -> Ferroxamine minus Fe(3) [extracellular space] + H+ [cytosol]. Ferroxamine (minus Fe3) secretion (to extracellular), no gene assigned. MetaNetX MNXR99554.
- 2 Generic ferrioxamine-Fe-III + Reduced FMN -> 2 Fe2+ + 2 Ferroxamine minus Fe(3) + FMN C17H19N4O9P + 2 H+ in the cytosol. Ferroxamine reductase, encoded by k141_137_45 or k141_79_89. MetaNetX MNXR143098.
- 2 Generic ferrioxamine-Fe-III + Reduced riboflavin -> 2 Fe2+ + 2 Ferroxamine minus Fe(3) + 2 H+ + Riboflavin C17H20N4O6 in the cytosol. Ferroxamine reductase, encoded by k141_137_45 or k141_79_89. MetaNetX MNXR143099.
- ATP [cytosol] + H2O [cytosol] + Mercury charged 2 [cytosol] -> ADP [cytosol] + H+ [cytosol] + Mercury charged 2 [periplasm] + Phosphate [cytosol]. Mercury (Hg+2) ABC transporter (periplasm), encoded by k141_163_128. MetaNetX MNXR100623.
- H+ [periplasm] + Mercury charged 2 [cytosol] -> H+ [cytosol] + Mercury charged 2 [periplasm]. Mercury (Hg+2) transport out via proton antiport (periplasm), encoded by k141_3_16. MetaNetX MNXR100624.
- Magnesium [periplasm] -> Magnesium [cytosol]. Magnesium (+2) transport in via diffusion, encoded by k141_241_85 or k141_79_50. Rhea 29827, 29828; MetaNetX MNXR101507.
- ATP [cytosol] + H2O [cytosol] + Magnesium [periplasm] -> ADP [cytosol] + H+ [cytosol] + Magnesium [cytosol] + Phosphate [cytosol]. Magnesium (Mg+2) ABC transporter (ubtake, periplasm) (EC 3.6.3.2), encoded by k141_139_12 or k141_210_9. Rhea 10260, 10261; MetaNetX MNXR101505.
- ATP [cytosol] + H2O [cytosol] + Molybdate [periplasm] -> ADP [cytosol] + H+ [cytosol] + Molybdate [cytosol] + Phosphate [cytosol]. Molybdate transport via ABC system (periplasm) (EC 3.6.3.29), encoded by k141_212_118 or (k141_212_117 and k141_212_118) or (k141_212_117 and k141_212_118 and k141_212_119) or (k141_261_19 and k141_261_20 and k141_261_21) or (k141_261_19 and k141_261_20 and k141_261_21 and k141_261_22) or (k141_261_19 and k141_261_20 and k141_261_21 and k141_3_19). Rhea 22020, 22021; MetaNetX MNXR101689.
- Nitrous oxide [periplasm] <-> Nitrous oxide [cytosol]. Nitrious oxide transport (diffusion), spontaneous (no gene). MetaNetX MNXR101797.
- 3 H+ [periplasm] + 2 Sodium [cytosol] -> 3 H+ [cytosol] + 2 Sodium [periplasm]. Sodium proton antiporter (H:NA is 1.5) (periplasm), encoded by k141_16_18. Rhea 29247, 29248; MetaNetX MNXR101914.
- 2 H+ [periplasm] + Sodium [cytosol] -> 2 H+ [cytosol] + Sodium [periplasm]. Sodium proton antiporter (H:NA is 2) (periplasm), encoded by k141_273_95. Rhea 29251, 29252; MetaNetX MNXR101915.
- H+ [periplasm] + Sodium [cytosol] -> H+ [cytosol] + Sodium [periplasm]. Sodium transport out via proton antiport (cytoplasm to periplasm), encoded by k141_115_118 or k141_163_13 or k141_16_25 or k141_212_35 or k141_236_2 or k141_78_20. Rhea 29419, 29420; MetaNetX MNXR101803.
- Ammonium [periplasm] <-> Ammonium [cytosol]. Ammonia reversible transport (periplasm), encoded by k141_252_10 (can also be spontaneous). Rhea 28747, 28748; MetaNetX MNXR101950.
- Nitric oxide [periplasm] <-> Nitric oxide [cytosol]. NO transport (diffusion), spontaneous (no gene). MetaNetX MNXR101998.
- O2 [periplasm] <-> O2 [cytosol]. O2 transport via diffusion (periplasm), spontaneous (no gene). MetaNetX MNXR102090.
- H+ [periplasm] + Phosphate [periplasm] -> H+ [cytosol] + Phosphate [cytosol]. Phosphate reversible transport via symport (periplasm), encoded by k141_122_2 or k141_163_158. Rhea 29939, 29940; MetaNetX MNXR102872.
- Phosphate [cytosol] -> Phosphate [periplasm]. Phosphate export via facillated diffusion (periplasm), encoded by k141_45_9.
- ATP [cytosol] + H2O [cytosol] + Phosphate [periplasm] -> ADP [cytosol] + H+ [cytosol] + 2 Phosphate [cytosol]. Phosphate transport via ABC system (uptake, periplasm) (EC 3.6.3.27), encoded by (k141_22_24 and k141_22_25 and k141_22_26) or (k141_22_23 and k141_22_24 and k141_22_25 and k141_22_26) or (k141_163_86 and k141_22_23 and k141_22_24 and k141_22_25 and k141_22_26). Rhea 24440, 24441; MetaNetX MNXR102870.
- H+ [periplasm] + Salmochelin-S2-Fe-III [extracellular space] -> H+ [cytosol] + Salmochelin-S2-Fe-III [periplasm]. Salmochelin s2 Fe III import, encoded by k141_207_45. MetaNetX MNXR104249.
- ATP [cytosol] + H2O [cytosol] + Salmochelin-S2-Fe-III [periplasm] -> ADP [cytosol] + H+ [cytosol] + Phosphate [cytosol] + Salmochelin-S2-Fe-III [cytosol]. Salmochelin s2 Fe III transport via ABC system periplasm, encoded by k141_207_36 and k141_207_38 and k141_207_39 and k141_207_40. MetaNetX MNXR104247.
- Reduced riboflavin + 2 Salmochelin-S2-Fe-III -> 2 Fe2+ + 4 H+ + Riboflavin C17H20N4O6 + 2 Salmochelin-S2 in the cytosol. Salmochelin s2 Fe III reduction and offloading, no gene assigned. MetaNetX MNXR104246.
- H2O + Salmochelin-S2 -> Salmochelin-S1 + Salmochelin-SX in the cytosol. Salmochelin s2 hydrolase, no gene assigned. MetaNetX MNXR104250.
- H2O + Salmochelin-S1 -> 2,3-dihydroxybenzoylserine + Salmochelin-SX + H+ in the cytosol. Salmochelin s1 hydrolase, no gene assigned. MetaNetX MNXR104243.
- ATP [cytosol] + H2O [cytosol] + Salmochelin-S4-Fe-III [periplasm] -> ADP [cytosol] + H+ [cytosol] + Phosphate [cytosol] + Salmochelin-S4-Fe-III [cytosol]. Salmochelin S4 Fe III transport via ABC system periplasm, encoded by k141_207_36 and k141_207_38 and k141_207_39 and k141_207_40. MetaNetX MNXR104256.
- FADH2 + 2 Salmochelin-S4-Fe-III -> FAD + 2 Fe2+ + 4 H+ + 2 Salmochelin-S4 in the cytosol. Salmochelin S4 Fe III reduction Fe III unloading, no gene assigned. MetaNetX MNXR104253.
- H+ [periplasm] + Salmochelin-S4 [periplasm] -> H+ [cytosol] + Salmochelin-S4 [extracellular space]. Salmochelin S4 transport secretion periplasm, no gene assigned. MetaNetX MNXR104261.
- Selenite [extracellular space] <-> Selenite [cytosol]. Selenite transport via diffusion, cytosol, no gene assigned. Rhea 34891, 34892; MetaNetX MNXR104325.
- ATP [cytosol] + H2O [cytosol] + Selenate [periplasm] -> ADP [cytosol] + H+ [cytosol] + Phosphate [cytosol] + Selenate [cytosol]. Selenatenate transport via ABC system (periplasm), encoded by (k141_15_25 and k141_15_26 and k141_15_28) or (k141_223_20 and k141_223_21 and k141_223_22) or (k141_261_19 and k141_261_21 and k141_3_19) or (k141_261_19 and k141_261_20 and k141_261_21 and k141_261_22) or (k141_261_19 and k141_261_20 and k141_261_21 and k141_3_19).
- Menaquinol 8 + Selenate -> H2O + Menaquinone 8 + Selenite in the cytosol. Selenate reductase, encoded by k141_256_5 or (k141_132_22 and k141_132_23) or (k141_132_22 and k141_132_23 and k141_132_24 and k141_132_25). Rhea 34939, 34940; MetaNetX MNXR104323.
- 2 H+ [periplasm] + Selenate [periplasm] -> 2 H+ [cytosol] + Selenate [cytosol]. Selenate transport via proton symport (periplasm), encoded by k141_261_19 and k141_261_20 and k141_261_21 and k141_261_22. MetaNetX MNXR104328.
- ATP [cytosol] + H2O [cytosol] + Selenite [periplasm] -> ADP [cytosol] + H+ [cytosol] + Phosphate [cytosol] + Selenite [cytosol]. Selenite ABC transporter (periplasm), encoded by (k141_261_19 and k141_261_20 and k141_261_21 and k141_261_22) or (k141_261_19 and k141_261_20 and k141_261_21 and k141_3_19).
- H+ [periplasm] + Selenite [periplasm] -> H+ [cytosol] + Selenite [cytosol]. Selenite transport via proton symport (periplasm), encoded by k141_261_19 and k141_261_20 and k141_261_21 and k141_261_22. MetaNetX MNXR104445.
- H+ [periplasm] + Sulfate [periplasm] -> H+ [cytosol] + Sulfate [cytosol]. Sulfate transport in via proton symport (periplasm to cytoplasm), encoded by k141_261_11 or k141_78_31. Rhea 28574, 28575; MetaNetX MNXR104466.
- ATP [cytosol] + H2O [cytosol] + Sulfate [periplasm] -> ADP [cytosol] + H+ [cytosol] + Phosphate [cytosol] + Sulfate [cytosol]. Sulfate transport via ABC system (periplasm) (EC 3.6.3.25), encoded by (k141_212_117 and k141_212_118 and k141_212_119) or (k141_261_19 and k141_261_20 and k141_261_21) or (k141_261_19 and k141_261_20 and k141_261_21 and k141_261_22) or (k141_261_19 and k141_261_20 and k141_261_21 and k141_3_19). Rhea 10192, 10193; MetaNetX MNXR104655.
- ATP [cytosol] + H2O [cytosol] + Thiosulfate [periplasm] -> ADP [cytosol] + H+ [cytosol] + Phosphate [cytosol] + Thiosulfate [cytosol]. Thiosulfate transport via ABC system (periplasm) (EC 3.6.3.25), encoded by (k141_261_19 and k141_261_20 and k141_261_21) or (k141_261_19 and k141_261_20 and k141_261_21 and k141_261_22) or (k141_261_19 and k141_261_20 and k141_261_21 and k141_3_19). Rhea 29871, 29872; MetaNetX MNXR104964.
- ATP [cytosol] + Cadmium [cytosol] + H2O [cytosol] -> ADP [cytosol] + Cadmium [periplasm] + H+ [cytosol] + Phosphate [cytosol]. Cadmium (Cd+2) ABC transporter (periplasm) (EC 3.6.3.3, 3.6.3.46), encoded by k141_163_128. Rhea 12132, 12133; MetaNetX MNXR96495.
- Cadmium [periplasm] -> Cadmium [cytosol]. Cadmium (+2) transport in via permease (no H+), encoded by k141_52_34. Rhea 28707, 28708; MetaNetX MNXR96499.
- Cadmium [cytosol] + H+ [periplasm] -> Cadmium [periplasm] + H+ [cytosol]. Cadmium (Cd+2) transport out via proton antiport (periplasm), encoded by k141_212_130 or k141_3_16. Rhea 28739, 28740; MetaNetX MNXR96497.
- 2 Chloride [cytosol] + H+ [periplasm] -> 2 Chloride [periplasm] + H+ [cytosol]. Chloride transport out via proton antiport (2:1) (periplasm), encoded by k141_132_20 or k141_30_22. Rhea 29567, 29568; MetaNetX MNXR96796.
- Chloride [periplasm] -> Chloride [cytosol]. Chloride ion transport in via diffusion (periplasm), encoded by k141_132_20.
- ATP [cytosol] + Co2+ [cytosol] + H2O [cytosol] -> ADP [cytosol] + Co2+ [periplasm] + H+ [cytosol] + Phosphate [cytosol]. Cobalt (Co+2) ABC transporter (periplasm), encoded by k141_163_128 or (k141_224_10 and k141_247_14). Rhea 32779, 32780; MetaNetX MNXR96819.
- Co2+ [periplasm] -> Co2+ [cytosol]. Cobalt transport in via permease (no H+), encoded by k141_241_85 or k141_52_34 or k141_79_50. Rhea 28578, 28579; MetaNetX MNXR96821.
- Co2+ [cytosol] + H+ [periplasm] -> Co2+ [periplasm] + H+ [cytosol]. Cobalt (Co+2) transport out via proton antiport (periplasm), encoded by k141_212_130 or k141_3_16. MetaNetX MNXR96820.
- ATP [cytosol] + Co2+ [periplasm] + H2O [cytosol] -> ADP [cytosol] + Co2+ [cytosol] + H+ [cytosol] + Phosphate [cytosol]. Cobalt II transport via ABC system periplasm I, encoded by k141_115_10 or k141_224_10 or (k141_224_10 and k141_247_14). Rhea 32779, 32780; MetaNetX MNXR96862.
- ATP [cytosol] + H2O [cytosol] + Potassium [periplasm] -> ADP [cytosol] + H+ [cytosol] + Potassium [cytosol] + Phosphate [cytosol]. Potassium ABC transporter (periplasm) (EC 3.6.3.10, 3.6.3.12), encoded by (k141_264_48 and k141_264_49 and k141_264_50) or (k141_264_47 and k141_264_48 and k141_264_49 and k141_264_50). Rhea 16777, 16778; MetaNetX MNXR100657.
- H+ [periplasm] + Potassium [cytosol] -> H+ [cytosol] + Potassium [periplasm]. Potassium transport out via proton antiport (periplasm), encoded by k141_115_90 or k141_163_13 or k141_16_25 or k141_212_35 or k141_236_2 or k141_273_64 or k141_78_20. Rhea 29467, 29468; MetaNetX MNXR100939.
- H+ [periplasm] + Potassium [periplasm] -> H+ [cytosol] + Potassium [cytosol]. Potassium transport in via proton symport (periplasm), encoded by k141_130_13 or k141_149_37 or k141_64_1 or (k141_149_37 and k141_241_42) or (k141_149_37 and k141_79_94) or (k141_149_37 and k141_241_42 and k141_79_94). Rhea 28490, 28491; MetaNetX MNXR100951.
- H+ [periplasm] + Manganese [cytosol] -> H+ [cytosol] + Manganese [periplasm]. Manganese (Mn+2) transport out via proton antiport (periplasm), encoded by k141_212_130 or k141_3_16. MetaNetX MNXR101669.
- Manganese [periplasm] -> Manganese [cytosol]. Manganese transport in via permease (no H+), encoded by k141_52_34. Rhea 28699, 28700; MetaNetX MNXR101670.
- ATP [cytosol] + H2O [cytosol] + Manganese [periplasm] -> ADP [cytosol] + H+ [cytosol] + Manganese [cytosol] + Phosphate [cytosol]. Manganese Mn2 transport via ABC system periplasm (EC 3.6.3.35), encoded by k141_104_168 or (k141_104_168 and k141_104_169) or (k141_257_3 and k141_257_4 and k141_257_5) or (k141_257_3 and k141_257_4 and k141_257_5 and k141_257_6). Rhea 17365, 17366; MetaNetX MNXR101680.
- ATP [cytosol] + H2O [cytosol] + Nickel [cytosol] -> ADP [cytosol] + H+ [cytosol] + Nickel [periplasm] + Phosphate [cytosol]. Nickle (Ni+2) ABC transporter (periplasm) (EC 3.6.3.24), encoded by k141_163_128 or k141_163_139 or k141_163_140. Rhea 15557, 15558; MetaNetX MNXR101955.
- Nickel [periplasm] -> Nickel [cytosol]. Nickel (+2) transport in via permease (no H+), encoded by k141_241_85 or k141_79_50. Rhea 29831, 29832; MetaNetX MNXR101958.
- H+ [periplasm] + Nickel [cytosol] -> H+ [cytosol] + Nickel [periplasm]. Nickle (Ni+2) transport out via proton antiport (periplasm), encoded by k141_212_130 or k141_3_16. MetaNetX MNXR101956.
- ATP [cytosol] + H2O [cytosol] + Nickel [periplasm] -> ADP [cytosol] + H+ [cytosol] + Nickel [cytosol] + Phosphate [cytosol]. Nickel transport via ABC system (uptake, periplasm) (EC 3.6.3.24), encoded by k141_163_136 or k141_210_9 or (k141_224_10 and k141_247_14) or (k141_163_136 and k141_163_137 and k141_163_138 and k141_163_139 and k141_163_140). Rhea 15557, 15558; MetaNetX MNXR101959.
- H+ [periplasm] + Nitrite [periplasm] -> H+ [cytosol] + Nitrite [cytosol]. Nitrite transport in via proton symport, reversible (periplasm), encoded by k141_117_5 or k141_153_13 or k141_163_30 or k141_78_12. MetaNetX MNXR101984.
- Nitrite [cytosol] + Nitrate [periplasm] -> Nitrite [periplasm] + Nitrate [cytosol]. Nitrate transport in via nitrite antiport (periplasm), encoded by k141_117_5 or k141_78_12. Rhea 28743, 28744; MetaNetX MNXR101995.
- ATP [cytosol] + H2O [cytosol] + Zinc [cytosol] -> ADP [cytosol] + H+ [cytosol] + Phosphate [cytosol] + Zinc [periplasm]. Zinc (Zn+2) ABC transporter, efflux (periplasm) (EC 3.6.3.5), encoded by k141_163_128. Rhea 20621, 20622; MetaNetX MNXR105277.
- Zinc [periplasm] -> Zinc [cytosol]. Zinc transport in via permease (no H+), encoded by k141_52_34. Rhea 29351, 29352; MetaNetX MNXR105280.
- H+ [periplasm] + Zinc [cytosol] -> H+ [cytosol] + Zinc [periplasm]. Zinc (Zn+2) transport out via proton antiport (periplasm), encoded by k141_212_130 or k141_3_16. Rhea 28839, 28840; MetaNetX MNXR105278.
- ATP [cytosol] + H2O [cytosol] + Zinc [periplasm] -> ADP [cytosol] + H+ [cytosol] + Phosphate [cytosol] + Zinc [cytosol]. Zinc (Zn+2) transport via ABC system (periplasm) (EC 3.6.3.5), encoded by k141_104_168 or (k141_104_167 and k141_104_169) or (k141_104_168 and k141_104_169) or (k141_104_167 and k141_104_168 and k141_104_169). Rhea 29795, 29796; MetaNetX MNXR105281.

Genes: k141_136_38, k141_163_179, k141_238_81, k141_78_20, k141_63_27, k141_163_128, k141_212_130, k141_3_16, k141_52_34, k141_132_20, k141_30_22, k141_224_10, k141_247_14, k141_241_85, k141_79_50, k141_234_14, k141_228_33, k141_104_67, k141_241_59, k141_115_10, k141_207_36, k141_207_38, k141_207_39, k141_207_40, k141_122_18, k141_122_19, k141_155_8, k141_203_22, k141_207_45, k141_207_44, k141_15_27, k141_163_68, k141_257_3, k141_257_4, k141_257_5, k141_257_6, k141_129_16, k141_52_9, k141_30_18, k141_16_33, k141_16_34, k141_30_19, k141_30_20, k141_83_4, k141_83_5, k141_83_6, k141_83_7, k141_104_66, k141_2_31, k141_137_20, k141_261_19, k141_273_43, k141_52_41, k141_137_45, k141_79_89, k141_149_3, k141_264_48, k141_264_49, k141_264_50, k141_264_47, k141_130_13, k141_149_37, k141_64_1, k141_241_42, k141_79_94, k141_115_90, k141_163_13, k141_16_25, k141_212_35, k141_236_2, k141_273_64, k141_139_12, k141_210_9, k141_104_168, k141_104_169, k141_212_118, k141_212_117, k141_212_119, k141_261_20, k141_261_21, k141_261_22, k141_3_19, k141_16_18, k141_273_95, k141_115_118, k141_252_10, k141_163_139, k141_163_140, k141_163_136, k141_163_137, k141_163_138, k141_117_5, k141_153_13, k141_163_30, k141_78_12, k141_122_2, k141_163_158, k141_45_9, k141_22_24, k141_22_25, k141_22_26, k141_22_23, k141_163_86, k141_256_5, k141_132_22, k141_132_23, k141_132_24, k141_132_25, k141_15_25, k141_15_26, k141_15_28, k141_223_20, k141_223_21, k141_223_22, k141_261_11, k141_78_31, k141_104_167